# Biosynthesis of secondary metabolites - Mucilaginibacter sp. cycad4 (part 2 of 3)
KEGG pathway muy01110
Organism: Mucilaginibacter sp. cycad4 (Prokaryotes > Bacteria > Bacteroidota > Mucilaginibacter)
Projected from a reference pathway through KEGG orthologs, so not all of it need apply to this organism.

Trehalose biosynthesis, D-glucose-1P => trehalose (module M00565, partly present)
5) Maltodextrin <=> 1-alpha-D-[(1->4)-alpha-D-Glucosyl](n-1)-alpha-D-glucopyranoside. Reaction R01824. No gene is listed for this step.
6) 1-alpha-D-[(1->4)-alpha-D-Glucosyl](n-1)-alpha-D-glucopyranoside <=> alpha,alpha-Trehalose. Reaction R11256. No gene is listed for this step.

Zeaxanthin biosynthesis, lycopene => beta-carotene => zeaxanthin (module M01045, partly present)
1) Lycopene <=> gamma-Carotene. Reaction R05341. No gene is listed for this step.
2) gamma-Carotene <=> beta-Carotene. Reaction R03824. No gene is listed for this step.
3) beta-Carotene <=> beta-Cryptoxanthin. beta-Carotene + 2 Reduced ferredoxin + H+ + Oxygen <=> beta-Cryptoxanthin + 2 Oxidized ferredoxin + H2O (R07558, EC 1.14.15.24). Catalysed by beta-carotene 3-hydroxylase: SNE26_27760.
4) beta-Cryptoxanthin <=> Zeaxanthin. beta-Cryptoxanthin + 2 Reduced ferredoxin + H+ + Oxygen <=> Zeaxanthin + 2 Oxidized ferredoxin + H2O (R07559, EC 1.14.15.24). Catalysed by beta-carotene 3-hydroxylase: SNE26_27760.

Further reactions
* 3-Oxo-OPC8-CoA <=> OPC6-CoA. OPC6-CoA + Acetyl-CoA <=> CoA + 3-Oxo-OPC8-CoA (R07891, EC 2.3.1.16). Catalysed by acetyl-CoA acyltransferase: SNE26_14360.
* 3-Oxo-OPC6-CoA <=> OPC4-CoA. OPC4-CoA + Acetyl-CoA <=> CoA + 3-Oxo-OPC6-CoA (R07895, EC 2.3.1.16). Catalysed by acetyl-CoA acyltransferase: SNE26_14360.
* 3-Oxo-OPC4-CoA <=> (+)-7-Isojasmonic acid CoA. (+)-7-Isojasmonic acid CoA + Acetyl-CoA <=> CoA + 3-Oxo-OPC4-CoA (R07899, EC 2.3.1.16). Catalysed by acetyl-CoA acyltransferase: SNE26_14360.
* 15-cis-Phytoene <=> all-trans-Phytofluene. 15-cis-Phytoene + Acceptor <=> all-trans-Phytofluene + Reduced acceptor (R09692, EC 1.3.99.28, 1.3.99.29, 1.3.99.31). Catalysed by phytoene desaturase: crtI (SNE26_00240).
* all-trans-Phytofluene <=> all-trans-zeta-Carotene. all-trans-Phytofluene + Acceptor <=> all-trans-zeta-Carotene + Reduced acceptor (R04787, EC 1.3.99.28, 1.3.99.29, 1.3.99.31). Catalysed by phytoene desaturase: crtI.
* all-trans-zeta-Carotene <=> all-trans-Neurosporene. all-trans-zeta-Carotene + Reduced acceptor + Oxygen <=> all-trans-Neurosporene + 2 H2O + Acceptor (R04798, EC 1.3.99.26, 1.3.99.28, 1.3.99.31). Catalysed by phytoene desaturase: crtI.
* all-trans-Neurosporene <=> Lycopene. all-trans-Neurosporene + Reduced acceptor + Oxygen <=> Lycopene + Acceptor + 2 H2O (R04800, EC 1.3.99.26, 1.3.99.31). Catalysed by phytoene desaturase: crtI.
* Acetyl-CoA <=> Acetoacetyl-CoA. 2 Acetyl-CoA <=> CoA + Acetoacetyl-CoA (R00238, EC 2.3.1.16, 2.3.1.9). Catalysed by acetyl-CoA C-acetyltransferase: SNE26_04840; acetyl-CoA acyltransferase: SNE26_14360.
* trans-Anhydromevalonate 5-phosphate <=> Isopentenyl phosphate. trans-Anhydromevalonate 5-phosphate <=> Isopentenyl phosphate + CO2 (R12895, EC 4.1.1.126). Catalysed by flavin prenyltransferase: SNE26_07450.
* 2-Phosphoglycolate <=> Glycolate. 2-Phosphoglycolate + H2O <=> Glycolate + Orthophosphate (R01334, EC 3.1.3.18). Catalysed by phosphoglycolate phosphatase: SNE26_05975, SNE26_10440.
* Hydrogen peroxide <=> Oxygen. 2 Hydrogen peroxide <=> Oxygen + 2 H2O (R00009, EC 1.11.1.6). Catalysed by catalase: SNE26_26635.
* Glycine <=> L-Serine. 5,10-Methylenetetrahydrofolate + Glycine + H2O <=> Tetrahydrofolate + L-Serine (R00945, EC 2.1.2.1). Catalysed by glycine hydroxymethyltransferase: glyA (SNE26_27375).
* Glycine <=> Ammonia. Glycine + Tetrahydrofolate + NAD+ <=> 5,10-Methylenetetrahydrofolate + Ammonia + CO2 + NADH + H+ (R01221, EC 1.4.1.27). Catalysed by glycine cleavage system P protein (glycine dehydrogenase): gcvP (SNE26_29145); dihydrolipoyl dehydrogenase: lpdA (SNE26_03320), lpdA (SNE26_27750); glycine cleavage system T protein (aminomethyltransferase): gcvT (SNE26_26300); glycine cleavage system H protein: gcvH (SNE26_22645).
* Demethylmenaquinol <=> Menaquinol. Demethylmenaquinol + S-Adenosyl-L-methionine <=> Menaquinol + S-Adenosyl-L-homocysteine (R09736, EC 2.1.1.163). Catalysed by demethylmenaquinone methyltransferase / 2-methoxy-6-polyprenyl-1,4-benzoquinol methylase: ubiE (SNE26_00775).
* 4-Hydroxybenzoate + all-trans-Polyprenyl diphosphate <=> 4-Hydroxy-3-polyprenylbenzoate. all-trans-Polyprenyl diphosphate + 4-Hydroxybenzoate <=> 4-Hydroxy-3-polyprenylbenzoate + Diphosphate (R05000, EC 2.5.1.39). Catalysed by 4-hydroxybenzoate polyprenyltransferase: SNE26_00750.
* 4-Hydroxy-3-polyprenylbenzoate <=> 2-Polyprenylphenol. 2-Polyprenylphenol + CO2 <=> 4-Hydroxy-3-polyprenylbenzoate (R04985, EC 4.1.1.98). Catalysed by 4-hydroxy-3-polyprenylbenzoate decarboxylase: SNE26_18810; flavin prenyltransferase: SNE26_07450.
* 2-Methoxy-6-all-trans-polyprenyl-1,4-benzoquinol <=> 5-Methoxy-2-methyl-3-(all-trans-polyprenyl)benzene-1,4-diol. S-Adenosyl-L-methionine + 2-Methoxy-6-all-trans-polyprenyl-1,4-benzoquinol <=> S-Adenosyl-L-homocysteine + 5-Methoxy-2-methyl-3-(all-trans-polyprenyl)benzene-1,4-diol (R09737, EC 2.1.1.201). Catalysed by demethylmenaquinone methyltransferase / 2-methoxy-6-polyprenyl-1,4-benzoquinol methylase: ubiE.
* D-Fructose 6-phosphate <=> D-Mannose 6-phosphate. D-Mannose 6-phosphate <=> D-Fructose 6-phosphate (R00772, EC 5.3.1.8). Catalysed by mannose-6-phosphate isomerase: SNE26_16685.
* D-Mannose 6-phosphate <=> D-Mannose 1-phosphate (R01818, EC 5.4.2.8). Catalysed by phosphomannomutase: glmM (SNE26_06095).
* D-Mannose 1-phosphate <=> GDP-mannose. GTP + D-Mannose 1-phosphate <=> Diphosphate + GDP-mannose (R00885, EC 2.7.7.13). Catalysed by mannose-1-phosphate guanylyltransferase: SNE26_10585.
* L-Galactose <=> L-Galactono-1,4-lactone. L-Galactose + NAD+ <=> L-Galactono-1,4-lactone + NADH + H+ (R07675, EC 1.1.1.122). Catalysed by D-threo-aldose 1-dehydrogenase: SNE26_06830.
* Uroporphyrinogen III <=> Precorrin 2. 2 S-Adenosyl-L-methionine + Uroporphyrinogen III <=> 2 S-Adenosyl-L-homocysteine + Precorrin 2 (R03194, EC 2.1.1.107). Catalysed by uroporphyrin-III C-methyltransferase: cobA (SNE26_09835), cobA (SNE26_10660).
* Anthraniloyl-CoA <=> 2-Methylquinolin-4-ol. Anthraniloyl-CoA + 2 Malonyl-CoA <=> 2-Methylquinolin-4-ol + 3 CO2 + 3 CoA (R12049, EC 2.3.1.-). Catalysed by acyl carrier protein: SNE26_20945, SNE26_22345, SNE26_22385.
* Indoleglycerol phosphate <=> Indole. Indoleglycerol phosphate <=> Indole + D-Glyceraldehyde 3-phosphate (R02340, EC 4.2.1.20). Catalysed by tryptophan synthase alpha chain: trpA; tryptophan synthase beta chain: trpB.
* L-Methionine <=> S-Adenosyl-L-methionine. Orthophosphate + Diphosphate + S-Adenosyl-L-methionine <=> ATP + L-Methionine + H2O (R00177, EC 2.5.1.6). Catalysed by S-adenosylmethionine synthetase: metK (SNE26_17055).
* Acetyl-CoA + Oxaloacetate <=> Citrate. Citrate + CoA <=> Acetyl-CoA + H2O + Oxaloacetate (R00351, EC 2.3.3.1). Catalysed by citrate synthase: SNE26_13170.
* Citrate <=> cis-Aconitate. Citrate <=> cis-Aconitate + H2O (R01325, EC 4.2.1.3). Catalysed by aconitate hydratase A / 2-methylisocitrate dehydratase: SNE26_27195.
* cis-Aconitate <=> Isocitrate. Isocitrate <=> cis-Aconitate + H2O (R01900, EC 4.2.1.3). Catalysed by aconitate hydratase A / 2-methylisocitrate dehydratase: SNE26_27195.
* L-Serine <=> O-Acetyl-L-serine. L-Serine + Acetyl-CoA <=> O-Acetyl-L-serine + CoA (R00586, EC 2.3.1.30). Catalysed by serine O-acetyltransferase: SNE26_00395, epsC (SNE26_22935).
* alpha-Carotene <=> Zeinoxanthin. alpha-Carotene + 2 Reduced ferredoxin + H+ + Oxygen <=> Zeinoxanthin + 2 Oxidized ferredoxin + H2O (R07530, EC 1.14.15.24). Catalysed by beta-carotene 3-hydroxylase: SNE26_27760.
* L-Arogenate <=> L-Phenylalanine. L-Arogenate <=> L-Phenylalanine + H2O + CO2 (R00691, EC 4.2.1.51). Catalysed by prephenate dehydratase: SNE26_07825.
* L-Histidine => Hercynine. L-Histidine + 3 S-Adenosyl-L-methionine + H+ <=> Hercynine + 3 S-Adenosyl-L-homocysteine (R01169, EC 2.1.1.44). Catalysed by L-histidine Nalpha-methyltransferase: SNE26_22075.
* trans,trans-Farnesyl diphosphate <=> di-trans,poly-cis-Undecaprenyl diphosphate. trans,trans-Farnesyl diphosphate + 8 Isopentenyl diphosphate <=> di-trans,poly-cis-Undecaprenyl diphosphate + 8 Diphosphate (R06447, EC 2.5.1.31). Catalysed by undecaprenyl diphosphate synthase: SNE26_00825.
* trans,trans-Farnesyl diphosphate <=> all-trans-Octaprenyl diphosphate. trans,trans-Farnesyl diphosphate + 5 Isopentenyl diphosphate <=> all-trans-Octaprenyl diphosphate + 5 Diphosphate (R09248, EC 2.5.1.90). Catalysed by octaprenyl-diphosphate synthase: SNE26_26980.
* Acyl-carrier protein + Malonyl-CoA <=> Malonyl-[acyl-carrier protein]. Malonyl-CoA + Acyl-carrier protein <=> CoA + Malonyl-[acyl-carrier protein] (R01626, EC 2.3.1.39). Catalysed by [acyl-carrier-protein] S-malonyltransferase: fabD (SNE26_21545).
* Acetyl-CoA <=> Malonyl-CoA. ATP + Acetyl-CoA + HCO3- <=> ADP + Orthophosphate + Malonyl-CoA (R00742, EC 6.4.1.2). Catalysed by acetyl-CoA carboxylase, biotin carboxylase subunit: accC (SNE26_05895), accC (SNE26_20885); acetyl-CoA carboxylase carboxyl transferase subunit alpha: SNE26_18630; acetyl-CoA carboxylase carboxyl transferase subunit beta: accD (SNE26_05760); acetyl-CoA carboxylase biotin carboxyl carrier protein: accB (SNE26_20880).
* Acetate <=> Acetyl-CoA. ATP + Acetate + CoA <=> AMP + Diphosphate + Acetyl-CoA (R00235, EC 6.2.1.1). Catalysed by acetyl-CoA synthetase: acs (SNE26_24725).
* Propanoyl-CoA + Acetyl-CoA <=> 2-Methylacetoacetyl-CoA. Propanoyl-CoA + Acetyl-CoA <=> CoA + 2-Methylacetoacetyl-CoA (R00927, EC 2.3.1.16). Catalysed by acetyl-CoA acyltransferase: SNE26_14360.
* cis-beta-D-Glucosyl-2-hydroxycinnamate <=> cis-2-Hydroxycinnamate. cis-beta-D-Glucosyl-2-hydroxycinnamate + H2O <=> cis-2-Hydroxycinnamate + D-Glucose (R04998, EC 3.2.1.21). Catalysed by beta-glucosidase: bglX (SNE26_01810), SNE26_04270, SNE26_05800, SNE26_06870, SNE26_09195, SNE26_09560, SNE26_15955, SNE26_17715, SNE26_21630, SNE26_21635, SNE26_26955; beta-glucosidase: SNE26_10500.
* Acetaldehyde <=> Acetate. Acetaldehyde + NADP+ + H2O <=> Acetate + NADPH + H+ (R00711, EC 1.2.1.-). Catalysed by aldehyde dehydrogenase: SNE26_11765.
* Malonyl-CoA <=> Dodecanoyl-[acyl-carrier protein]. Malonyl-CoA + Acetyl-CoA <=> Dodecanoyl-[acyl-carrier protein] (R11671). Catalysed by 3-oxoacyl-[acyl-carrier protein] reductase: SNE26_09435, SNE26_09515, fabG (SNE26_18300), SNE26_21035, SNE26_21170, SNE26_21175, fabG (SNE26_22330), SNE26_22745; enoyl-[acyl-carrier protein] reductase I: SNE26_00190; [acyl-carrier-protein] S-malonyltransferase: fabD.
* L-Aspartate <=> Oxaloacetate. L-Aspartate + 2-Oxoglutarate <=> Oxaloacetate + L-Glutamate (R00355, EC 2.6.1.1). Catalysed by aspartate aminotransferase: SNE26_04000, SNE26_07760, SNE26_20820.
* Pyruvate <=> Phosphoenolpyruvate. ATP + Pyruvate + H2O <=> AMP + Phosphoenolpyruvate + Orthophosphate (R00199, EC 2.7.9.2). Catalysed by pyruvate, water dikinase: ppsA (SNE26_01390).
* Pyruvate <=> Phosphoenolpyruvate. ATP + Pyruvate <=> ADP + Phosphoenolpyruvate (R00200, EC 2.7.1.40). Catalysed by pyruvate kinase: pyk (SNE26_20935).
* Pyruvate <=> Acetyl-CoA. Pyruvate + CoA + NAD+ <=> Acetyl-CoA + CO2 + NADH + H+ (R00209, EC 1.2.1.104). Catalysed by pyruvate dehydrogenase E1 component subunit alpha: pdhA (SNE26_25755); pyruvate dehydrogenase E1 component subunit beta: SNE26_25590; dihydrolipoyl dehydrogenase: lpdA; pyruvate dehydrogenase E2 component (dihydrolipoyllysine-residue acetyltransferase): SNE26_25760.
* 4-Coumarate <=> 4-Hydroxystyrene. 4-Coumarate <=> 4-Hydroxystyrene + CO2 (R02952, EC 4.1.1.102). Catalysed by flavin prenyltransferase: SNE26_07450.
* Sinapyl alcohol <=> Syringyl lignin (R03919, EC 1.11.1.21). Catalysed by catalase-peroxidase: katG (SNE26_01400).
* Dopamine <=> 3,4-Dihydroxyphenylacetaldehyde. Dopamine + H2O + Oxygen <=> 3,4-Dihydroxyphenylacetaldehyde + Ammonia + Hydrogen peroxide (R04300, EC 1.4.3.4). Catalysed by monoamine oxidase: SNE26_05505, SNE26_05860.
* L-Tyrosine <=> 3-(4-Hydroxyphenyl)pyruvate. L-Tyrosine + 2-Oxoglutarate <=> 3-(4-Hydroxyphenyl)pyruvate + L-Glutamate (R00734, EC 2.6.1.1, 2.6.1.9). Catalysed by aspartate aminotransferase: SNE26_04000, SNE26_07760, SNE26_20820; histidinol-phosphate aminotransferase: hisC, SNE26_05865.
* Coniferyl alcohol <=> Guaiacyl lignin (R02596, EC 1.11.1.21). Catalysed by catalase-peroxidase: katG.
* 4-Coumaryl alcohol <=> p-Hydroxyphenyl lignin (R04007, EC 1.11.1.21). Catalysed by catalase-peroxidase: katG.
* Dimethylallyl diphosphate <=> tRNA containing 6-isopentenyladenosine. Dimethylallyl diphosphate + tRNA adenine <=> Diphosphate + tRNA containing 6-isopentenyladenosine (R01122, EC 2.5.1.75). Catalysed by tRNA dimethylallyltransferase: miaA (SNE26_00515).
* Dimethylallyl diphosphate <=> 1-Hydroxy-2-methyl-2-butenyl 4-diphosphate. Dimethylallyl diphosphate + 2 Oxidized ferredoxin + H2O <=> 1-Hydroxy-2-methyl-2-butenyl 4-diphosphate + 2 Reduced ferredoxin + 2 H+ (R08210, EC 1.17.7.4). Catalysed by 4-hydroxy-3-methylbut-2-en-1-yl diphosphate reductase: SNE26_29400.
* Chorismate <=> 3-[(1-Carboxyvinyl)oxy]benzoate. Chorismate <=> 3-[(1-Carboxyvinyl)oxy]benzoate + H2O (R10666, EC 4.2.1.151). Catalysed by chorismate dehydratase: SNE26_08895.
* 3-[(1-Carboxyvinyl)oxy]benzoate <=> 6-Amino-6-deoxyfutalosine. S-Adenosyl-L-methionine + 3-[(1-Carboxyvinyl)oxy]benzoate + H2O <=> 6-Amino-6-deoxyfutalosine + L-Methionine + HCO3- (R10667, EC 2.5.1.120). Catalysed by aminodeoxyfutalosine synthase: mqnE (SNE26_08905).
* Dehypoxanthine futalosine <=> Cyclic dehypoxanthine futalosine. Dehypoxanthine futalosine + S-Adenosyl-L-methionine <=> Cyclic dehypoxanthine futalosine + 5'-Deoxyadenosine + L-Methionine (R08588, EC 1.21.98.1). Catalysed by cyclic dehypoxanthinyl futalosine synthase: mqnC (SNE26_12160).
* Cyclic dehypoxanthine futalosine <=> 1,4-Dihydroxy-6-naphthoate. Cyclic dehypoxanthine futalosine <=> 1,4-Dihydroxy-6-naphthoate + Glycerone (R08589, EC 4.1.99.29). Catalysed by 5,8-dihydroxy-2-naphthoate synthase: SNE26_21565.
* Menaquinone <=> Menaquinol. Menaquinone + H+ + NADH <=> Menaquinol + NAD+ (R02964, EC 1.6.5.2). Catalysed by NAD(P)H dehydrogenase (quinone): SNE26_17825.
* 6-Amino-6-deoxyfutalosine <=> Futalosine. 6-Amino-6-deoxyfutalosine + H2O <=> Futalosine + Ammonia (R10695, EC 3.5.4.40). Catalysed by aminodeoxyfutalosine deaminase: SNE26_27395.
* Futalosine <=> Dehypoxanthine futalosine. Futalosine + H2O <=> Dehypoxanthine futalosine + Hypoxanthine (R08587, EC 3.2.2.26). Catalysed by futalosine hydrolase: mqnB (SNE26_21560).
* Phylloquinol <=> Phylloquinone. Phylloquinone + NADH + H+ <=> Phylloquinol + NAD+ (R03816, EC 1.6.5.2). Catalysed by NAD(P)H dehydrogenase (quinone): SNE26_17825.
* (S)-2-Acetolactate <=> (R)-Acetoin. (S)-2-Acetolactate <=> (R)-Acetoin + CO2 (R02948, EC 4.1.1.5). Catalysed by acetolactate decarboxylase: budA (SNE26_16340).
* L-Valine <=> 3-Methyl-2-oxobutanoic acid. L-Valine + H2O + NAD+ <=> 3-Methyl-2-oxobutanoic acid + Ammonia + NADH + H+ (R01434, EC 1.4.1.9). Catalysed by leucine dehydrogenase: SNE26_01290.
* L-Isoleucine <=> (S)-3-Methyl-2-oxopentanoic acid. L-Isoleucine + NAD+ + H2O <=> (S)-3-Methyl-2-oxopentanoic acid + Ammonia + NADH + H+ (R02196, EC 1.4.1.9). Catalysed by leucine dehydrogenase: SNE26_01290.
* 2-Oxoglutarate <=> Succinyl-CoA. 2-Oxoglutarate + CoA + NAD+ <=> Succinyl-CoA + CO2 + NADH + H+ (R08549, EC 1.2.1.105). Catalysed by 2-oxoglutarate dehydrogenase E1 component: SNE26_27600; dihydrolipoyl dehydrogenase: lpdA; 2-oxoglutarate dehydrogenase E2 component (dihydrolipoamide succinyltransferase): SNE26_06300, odhB (SNE26_27605).
* L-Glutamate <=> 2-Oxoglutarate. 2 L-Glutamate + NADP+ <=> L-Glutamine + 2-Oxoglutarate + NADPH + H+ (R00114, EC 1.4.1.13). Catalysed by glutamate synthase (NADPH) large chain: gltB (SNE26_04705); glutamate synthase (NADPH) small chain: SNE26_04700.
* L-Glutamate <=> L-Glutamyl 5-phosphate. ATP + L-Glutamate <=> ADP + L-Glutamyl 5-phosphate (R00239, EC 2.7.2.11). Catalysed by glutamate 5-kinase: proB (SNE26_10680).
* N-Acetyl-L-glutamate <=> N-Acetyl-L-glutamate 5-phosphate. ATP + N-Acetyl-L-glutamate <=> ADP + N-Acetyl-L-glutamate 5-phosphate (R02649, EC 2.7.2.8). Catalysed by acetylglutamate kinase: argB (SNE26_06130).
* Uroporphyrinogen I <=> Coproporphyrinogen I. Uroporphyrinogen I <=> Coproporphyrinogen I + 4 CO2 (R04972, EC 4.1.1.37). Catalysed by uroporphyrinogen decarboxylase: hemE.
* Protoporphyrin <=> Magnesium protoporphyrin. ATP + Protoporphyrin + Magnesium cation + H2O <=> ADP + Orthophosphate + Magnesium protoporphyrin + 2 H+ (R03877, EC 6.6.1.1). Catalysed by magnesium chelatase subunit I: SNE26_19715.
* Heme <=> Heme O. Heme + H2O + trans,trans-Farnesyl diphosphate <=> Heme O + Diphosphate (R07411, EC 2.5.1.141). Catalysed by heme o synthase: cyoE (SNE26_19155).
* Heme O <=> Heme A. Heme O + H2O + 2 Acceptor <=> Heme A + 2 Reduced acceptor (R07412, EC 1.17.99.9). Catalysed by heme a synthase: SNE26_19160.
* 3-Phospho-D-glycerate <=> 3-Phospho-D-glyceroyl phosphate. ATP + 3-Phospho-D-glycerate <=> ADP + 3-Phospho-D-glyceroyl phosphate (R01512, EC 2.7.2.3). Catalysed by phosphoglycerate kinase: SNE26_18935.
* 3-Phospho-D-glycerate <=> 3-Phosphonooxypyruvate. 3-Phospho-D-glycerate + NAD+ <=> 3-Phosphonooxypyruvate + NADH + H+ (R01513, EC 1.1.1.95). Catalysed by D-3-phosphoglycerate dehydrogenase / 2-oxoglutarate reductase: SNE26_06235, SNE26_20065, SNE26_25975.
* L-Serine <=> Pyruvate. L-Serine <=> Pyruvate + Ammonia (R00220, EC 4.3.1.17, 4.3.1.19). Catalysed by L-serine dehydratase: SNE26_25885; threonine dehydratase: ilvA (SNE26_19070).
* O-Phospho-L-serine <=> 3-Phosphonooxypyruvate. O-Phospho-L-serine + 2-Oxoglutarate <=> 3-Phosphonooxypyruvate + L-Glutamate (R04173, EC 2.6.1.52). Catalysed by phosphoserine aminotransferase: serC (SNE26_06230).
* L-Serine <=> L-Cysteine. L-Serine + Hydrogen sulfide <=> L-Cysteine + H2O (R00891, EC 4.2.1.22). Catalysed by cystathionine beta-synthase: SNE26_13085.
* L-Serine <=> L-Cystathionine. L-Serine + L-Homocysteine <=> L-Cystathionine + H2O (R01290, EC 4.2.1.22). Catalysed by cystathionine beta-synthase: SNE26_13085.
* L-Cystathionine <=> L-Cysteine. L-Cystathionine + H2O <=> L-Cysteine + Ammonia + 2-Oxobutanoate (R01001, EC 4.4.1.1). Catalysed by cystathionine gamma-lyase: SNE26_15880.
* L-Homocysteine <=> L-Methionine. 5-Methyltetrahydrofolate + L-Homocysteine <=> Tetrahydrofolate + L-Methionine (R00946, EC 2.1.1.13). Catalysed by 5-methyltetrahydrofolate--homocysteine methyltransferase: metH (SNE26_22025).
* 2-(2'-Methylthio)ethylmalic acid <=> 3-(2'-Methylthio)ethylmalic acid (R08620, EC 4.2.1.170). Catalysed by 3-isopropylmalate/(R)-2-methylmalate dehydratase large subunit: leuC.
* 2-Oxo-5-methylthiopentanoic acid <=> Homomethionine. 2-Oxo-5-methylthiopentanoic acid + L-Amino acid <=> Homomethionine + 2-Oxo acid (R08622, EC 2.6.1.-). Catalysed by branched-chain amino acid aminotransferase: SNE26_01015, SNE26_25990.
* L-Homocysteine <=> L-Methionine. 5-Methyltetrahydropteroyltri-L-glutamate + L-Homocysteine <=> Tetrahydropteroyltri-L-glutamate + L-Methionine (R04405, EC 2.1.1.14). Catalysed by 5-methyltetrahydropteroyltriglutamate--homocysteine methyltransferase: metE (SNE26_11305).
* 2-Phospho-D-glycerate <=> Phosphoenolpyruvate. 2-Phospho-D-glycerate <=> Phosphoenolpyruvate + H2O (R00658, EC 4.2.1.11). Catalysed by enolase 1/2/3: eno (SNE26_18270).
* 2-Phospho-D-glycerate <=> 3-Phospho-D-glycerate (R01518, EC 5.4.2.11, 5.4.2.12). Catalysed by 2,3-bisphosphoglycerate-dependent phosphoglycerate mutase: gpmA (SNE26_08555); 2,3-bisphosphoglycerate-independent phosphoglycerate mutase: gpmI (SNE26_00970).
* Ammonia <=> L-Glutamine. L-Glutamine + H2O <=> L-Glutamate + Ammonia (R00256, EC 3.5.1.2, 6.3.5.5). Catalysed by carbamoyl-phosphate synthase large subunit: SNE26_15240, carB; carbamoyl-phosphate synthase small subunit: carA; phosphoribosylformylglycinamidine synthase subunit PurQ / glutaminase: purQ (SNE26_27295).
* L-Proline <=> (S)-1-Pyrroline-5-carboxylate. L-Proline + NAD+ <=> (S)-1-Pyrroline-5-carboxylate + NADH + H+ (R01248, EC 1.5.1.2). Catalysed by pyrroline-5-carboxylate reductase: proC (SNE26_06125).
* L-Proline <=> (S)-1-Pyrroline-5-carboxylate. L-Proline + NADP+ <=> (S)-1-Pyrroline-5-carboxylate + NADPH + H+ (R01251, EC 1.5.1.2). Catalysed by pyrroline-5-carboxylate reductase: proC.
* L-Proline <=> (S)-1-Pyrroline-5-carboxylate. L-Proline + Quinone <=> (S)-1-Pyrroline-5-carboxylate + Hydroquinone (R01253, EC 1.5.5.2). Catalysed by proline dehydrogenase: SNE26_07845.
* ATP + Glycerol <=> ADP + sn-Glycerol 3-phosphate (R00847, EC 2.7.1.30). Catalysed by glycerol kinase: glpK (SNE26_12620).
* CDP-diacylglycerol <=> Phosphatidylserine. CDP-diacylglycerol + L-Serine <=> CMP + Phosphatidylserine (R01800, EC 2.7.8.8). Catalysed by CDP-diacylglycerol---serine O-phosphatidyltransferase: pssA (SNE26_04460).
* Phosphatidate <=> CDP-diacylglycerol. CTP + Phosphatidate <=> Diphosphate + CDP-diacylglycerol (R01799, EC 2.7.7.41). Catalysed by phosphatidate cytidylyltransferase: SNE26_25195.
* Phosphatidate <=> 1-Acyl-sn-glycerol 3-phosphate. Phosphatidate + CoA <=> 1-Acyl-sn-glycerol 3-phosphate + Acyl-CoA (R02241, EC 2.3.1.51). Catalysed by 1-acyl-sn-glycerol-3-phosphate acyltransferase: SNE26_13250, SNE26_17120.
* Phosphatidylcholine <=> 1,2-Diacyl-sn-glycerol. Phosphatidylcholine + H2O <=> 1,2-Diacyl-sn-glycerol + Choline phosphate (R01312, EC 3.1.4.3). Catalysed by phospholipase C: SNE26_28495.
* 1,2-Diacyl-sn-glycerol <=> Phosphatidate. ATP + 1,2-Diacyl-sn-glycerol <=> ADP + Phosphatidate (R02240, EC 2.7.1.107). Catalysed by diacylglycerol kinase (ATP): SNE26_21645.
* Phosphatidylethanolamine <=> 1,2-Diacyl-sn-glycerol. Phosphatidylethanolamine + H2O <=> 1,2-Diacyl-sn-glycerol + Ethanolamine phosphate (R02052, EC 3.1.4.3). Catalysed by phospholipase C: SNE26_28495.
* ADP <=> ATP. ATP + NDP <=> ADP + Nucleoside triphosphate (R00331, EC 2.7.4.6). Catalysed by nucleoside-diphosphate kinase: SNE26_26700.
* L-Glutamate 5-semialdehyde <=> L-Glutamyl 5-phosphate. L-Glutamate 5-semialdehyde + Orthophosphate + NADP+ <=> L-Glutamyl 5-phosphate + NADPH + H+ (R03313, EC 1.2.1.41). Catalysed by glutamate-5-semialdehyde dehydrogenase: SNE26_10685.
* N-Acetyl-L-glutamate 5-semialdehyde <=> N-Acetyl-L-glutamate 5-phosphate. N-Acetyl-L-glutamate 5-semialdehyde + Orthophosphate + NADP+ <=> N-Acetyl-L-glutamate 5-phosphate + NADPH + H+ (R03443, EC 1.2.1.38). Catalysed by N-acetyl-gamma-glutamyl-phosphate reductase: argC (SNE26_06160).
* sn-Glycerol 3-phosphate <=> Glycerone phosphate. sn-Glycerol 3-phosphate + NAD+ <=> Glycerone phosphate + NADH + H+ (R00842, EC 1.1.1.94). Catalysed by glycerol-3-phosphate dehydrogenase (NAD(P)+): SNE26_26100.
* sn-Glycerol 3-phosphate <=> Glycerone phosphate. sn-Glycerol 3-phosphate + NADP+ <=> Glycerone phosphate + NADPH + H+ (R00844, EC 1.1.1.94). Catalysed by glycerol-3-phosphate dehydrogenase (NAD(P)+): SNE26_26100.
* sn-Glycerol 3-phosphate <=> Glycerone phosphate. sn-Glycerol 3-phosphate + FAD <=> Glycerone phosphate + FADH2 (R00848, EC 1.1.5.3). Catalysed by glycerol-3-phosphate dehydrogenase: SNE26_12615.
* sn-Glycerol 3-phosphate <=> 1-Acyl-sn-glycerol 3-phosphate. Acyl phosphate + sn-Glycerol 3-phosphate <=> 1-Acyl-sn-glycerol 3-phosphate + Orthophosphate (R12241, EC 2.3.1.275). Catalysed by acyl phosphate:glycerol-3-phosphate acyltransferase: plsY (SNE26_00985).
* D-Ribulose 5-phosphate <=> D-Xylulose 5-phosphate (R01529, EC 5.1.3.1). Catalysed by ribulose-phosphate 3-epimerase: rpe (SNE26_06225).
* 2-Polyprenyl-6-methoxy-1,4-benzoquinone <=> 2-Polyprenyl-3-methyl-6-methoxy-1,4-benzoquinone. 2-Polyprenyl-6-methoxy-1,4-benzoquinone + S-Adenosyl-L-methionine <=> 2-Polyprenyl-3-methyl-6-methoxy-1,4-benzoquinone + S-Adenosyl-L-homocysteine (R08774). Catalysed by demethylmenaquinone methyltransferase / 2-methoxy-6-polyprenyl-1,4-benzoquinol methylase: ubiE.
* D-Fructose 6-phosphate <=> D-Fructose 1,6-bisphosphate. ATP + D-Fructose 6-phosphate <=> ADP + D-Fructose 1,6-bisphosphate (R00756, EC 2.7.1.11). Catalysed by 6-phosphofructokinase 1: pfkA (SNE26_02155), pfkA (SNE26_25290).
* D-Fructose 1,6-bisphosphate <=> Glycerone phosphate + D-Glyceraldehyde 3-phosphate (R01068, EC 4.1.2.13). Catalysed by fructose-bisphosphate aldolase, class I: SNE26_12720; fructose-bisphosphate aldolase, class II: fbaA (SNE26_05765).
* D-Glyceraldehyde 3-phosphate <=> Glycerone phosphate (R01015, EC 5.3.1.1). Catalysed by triosephosphate isomerase (TIM): tpiA (SNE26_12205).
